29354.0 (lanl/friendlyNets): genome-scale metabolic model of Lacrimispora celerecrescens
File 29354.0.xml in the GitHub repository lanl/friendlyNets.

The model has 1232 reactions, 1131 metabolites and 1350 genes. Metabolites by compartment: cytosol 999, extracellular space 132.
The model file names no subsystems; reactions are grouped by the subsystem or pathway that their identifiers have in BiGG, VMH, KEGG or MetaCyc, so a group may be only a fragment of its pathway.

Subsystems (reactions, genes):
- Reactions with no subsystem: 222, 233
- Transport: 149, 413
- Exchange and demand reactions: 135, 0
- Purine metabolism: 74, 78
- Pyrimidine metabolism: 67, 52
- Porphyrin and chlorophyll metabolism: 34, 28
- Glycine, serine and threonine metabolism: 25, 43
- Fatty acid biosynthesis: 24, 13
- Cysteine and methionine metabolism: 23, 32
- Arginine and proline metabolism: 21, 33
- Phenylalanine, tyrosine and tryptophan biosynthesis: 21, 19
- Pentose and glucuronate interconversions: 20, 31
- Amino sugar and nucleotide sugar metabolism: 17, 26
- Glycolysis / Gluconeogenesis: 16, 44
- Pentose phosphate pathway: 16, 46
- Lysine biosynthesis: 16, 20
- Galactose metabolism: 16, 45
- Alanine, aspartate and glutamate metabolism: 15, 30
- Terpenoid backbone biosynthesis: 13, 9
- Pantothenate and CoA biosynthesis: 12, 14
- Thiamine metabolism: 12, 8
- Nicotinate and nicotinamide metabolism: 12, 11
- Ubiquinone and other terpenoid-quinone biosynthesis: 11, 9
- Histidine metabolism: 10, 12
- One carbon pool by folate: 10, 9
- Starch and sucrose metabolism: 10, 22
- Valine, leucine and isoleucine biosynthesis: 10, 19
- Fructose and mannose metabolism: 10, 15
- Glyoxylate and dicarboxylate metabolism: 10, 17
- biotin biosynthesis I: 10, 4
- Riboflavin metabolism: 9, 5
- Fatty Acid Degradation: 8, 3
- Propanoate metabolism: 8, 22
- Pyruvate metabolism: 8, 14
- Peptidoglycan biosynthesis: 7, 6
- Citrate cycle (TCA cycle): 7, 8
- Streptomycin biosynthesis: 6, 16
- Vitamin B6 metabolism: 6, 6
- Lipopolysaccharide biosynthesis: 6, 6
- Biotin metabolism: 6, 1
- Nitrogen metabolism: 5, 9
- Folate biosynthesis: 5, 5
- Glycerophospholipid metabolism: 5, 5
- molybdenum cofactor biosynthesis: 5, 6
- Methane metabolism: 4, 8
- Glycerolipid metabolism: 4, 14
- Ascorbate and aldarate metabolism: 4, 4
- Valine, leucine and isoleucine degradation: 4, 3
- Inositol phosphate metabolism: 4, 4
- Sulfur metabolism: 4, 4
- Carbon fixation in photosynthetic organisms: 3, 22
- D-Alanine metabolism: 3, 6
- D-Glutamine and D-glutamate metabolism: 3, 3
- superpathway of chorismate metabolism: 3, 0
- ubiquinol-8 biosynthesis (eukaryotic): 3, 0
- Lysine degradation: 2, 1
- Phenylalanine metabolism: 2, 17
- Lipoic acid metabolism: 2, 2
- Tryptophan metabolism: 2, 1
- Butanoate metabolism: 2, 6
- Glutathione metabolism: 2, 2
- ATP biosynthesis: 2, 19
- Tyrosine metabolism: 2, 2
- adenosylcobalamin biosynthesis II (aerobic): 2, 1
- long-chain fatty acid activation: 2, 2
- thiazole biosynthesis II (aerobic bacteria): 2, 3
- Biosynthesis of siderophore group nonribosomal peptides: 1, 1
- S-adenosyl-L-methionine cycle I: 1, 1
- (aminomethyl)phosphonate degradation: 1, 1
- 2-deoxy-D-glucose 6-phosphate degradation: 1, 1
- Steroid hormone biosynthesis: 1, 4
- L-lysine biosynthesis I: 1, 5
- glycerol degradation I: 1, 1
- superoxide radicals degradation: 1, 2
- Benzoate degradation: 1, 2
- choline-O-sulfate degradation: 1, 4
- Taurine and hypotaurine metabolism: 1, 1
- rubber biosynthesis: 1, 2
- glycerol degradation V: 1, 7
- aerobic respiration I (cytochrome c): 1, 2
- ophiobolin F biosynthesis: 1, 3
- Selenocompound metabolism: 1, 2
- L-ascorbate degradation I (bacterial, anaerobic): 1, 3
- Aminobenzoate degradation: 1, 1
- 9-decynoate biosynthesis: 1, 2
- muropeptide degradation: 1, 1
- sedoheptulose bisphosphate bypass: 1, 3
- Xylene degradation: 1, 1
- superpathway of fucose and rhamnose degradation: 1, 1
- thiamine diphosphate biosynthesis I (E. coli): 1, 1
- cytidylyl molybdenum cofactor biosynthesis: 1, 3
- prenylated FMNH2 biosynthesis: 1, 1
- thiazole biosynthesis I (facultative anaerobic bacteria): 1, 1
- reductive acetyl coenzyme A pathway I (homoacetogenic bacteria): 1, 1
- pyruvate fermentation to acetate and lactate I: 1, 4
- S-methyl-5'-thioadenosine degradation III: 1, 1
- methylerythritol phosphate pathway I: 1, 1
- glycogen degradation I: 1, 2
- L-lysine degradation VII: 1, 0
- poly(ribitol phosphate) wall teichoic acid biosynthesis I (B. subtilis): 1, 0
- enterobacterial common antigen biosynthesis: 1, 0
- trehalose biosynthesis I: 1, 0
- pyridoxal 5'-phosphate biosynthesis II: 1, 0
- mixed acid fermentation: 1, 0
- assimilatory sulfate reduction II: 1, 0

Biomass reaction biomass: 0.0251172 Phosphatidylglycerol dioctadecanoyl + 0.00309563 Stearoyllipoteichoic acid (n=24), linked, unsubstituted + 0.00309563 Stearoyllipoteichoic acid (n=24), linked, glucose substituted + 0.0251172 phosphatidylethanolamine dioctadecanoyl + 0.00719528 Heme + 0.0251172 Stearoylcardiolipin (B. subtilis) + 0.00309563 Stearoyllipoteichoic acid (n=24), linked, N-acetyl-D-glucosamine + 0.00309563 tcam + 0.00719528 Ca2+ + 0.00309563 Stearoyllipoteichoic acid (n=24), linked, D-alanine substituted + 0.0116907 dGTP + 0.00719528 S-Adenosyl-L-methionine + 0.409331 Glycine + 0.176189 L-Phenylalanine + RNA transcription + Protein biosynthesis + 0.00719528 Siroheme + 0.161028 L-Proline + 0.00719528 Calomide + 0.00719528 Mn2+ + 0.00719528 Tetrahydrofolate + 0.00719528 FAD + 0.0544956 L-Tryptophan + 0.0151845 TTP + 0.0424026 GTP + 0.00309563 glycerol teichoic acid (n=45), linked, unsubstituted + 0.11104 L-Tyrosine + 0.186842 L-Threonine + 0.267561 L-Alanine + 0.00719528 Sulfate + 0.0261242 CTP + 0.261005 L-Glutamine + 41.2914 ATP + 0.00719528 NADP + 0.056954 L-Cysteine + 0.00719528 Fe2+ + 0.00719528 BIOT + 0.193398 L-Arginine + 0.00719528 Putrescine + 0.34746 L-Leucine + 0.00719528 UDP-N-acetylglucosamine + 0.00719528 CoA + 0.00719528 ACP + 0.00719528 Spermidine + 0.148326 L-Aspartate + 0.00719528 TPP + 0.00309563 glycerol teichoic acid (n=45), linked, D-ala substituted + 0.00719528 Mg + 0.00309563 Bactoprenyl diphosphate + 0.00719528 NAD + DNA replication + 0.261005 L-Glutamate + 0.00309563 Peptidoglycan polymer (n subunits) + 0.0151845 dATP + 0.00719528 FMN + 0.00719528 K+ + 0.216753 L-Serine + 0.00719528 GSH + 0.00719528 Zn2+ + 0.00719528 Menaquinone 8 + 0.307716 L-Valine + 0.148326 L-Asparagine + 41.257 H+ + 0.0819482 L-Histidine + 0.113498 L-Methionine + 0.00719528 Cl- + 0.0116907 dCTP + 0.00719528 Riboflavin + 0.270429 L-Isoleucine + 0.0282247 UTP + 0.00719528 5-Methyltetrahydrofolate + 0.00719528 fe3 + 0.323695 L-Lysine + 0.00719528 10-Formyltetrahydrofolate + 0.00309563 glycerol teichoic acid (n=45), linked, glucose substituted + 0.00719528 Ubiquinone-8 + 0.00719528 Co2+ + 0.00719528 Cu2+ + 0.00719528 Pyridoxal phosphate + 0.00719528 2-Demethylmenaquinone 8 => 0.00719528 apo-ACP + Biomass + 0.00719528 Cobinamide + 41.2498 Phosphate + 0.00719528 Dimethylbenzimidazole + 41.257 ADP + 0.0123825 Peptidoglycan polymer (n-1 subunits) + 45.354 H2O + 0.184897 PPi